Path2Models BMID000000140285: Glycosaminoglycan degradation
Organism: Salinibacter ruber (strain M8)
2 reactions and 1 gene.
The model assigns no subsystems; reactions are grouped by the KEGG pathway of their KEGG reaction, so a group may be only a fragment of its pathway. Arrows are two-way because the pipeline did not curate directions.

1. R07809_c, EC 3.2.1.52
   H2O + MNXM9280 <=> N-acetyl-D-galactosamine + MNXM9325  (intracellular)
   Genes: SRM_00445

2. R07810_c, EC 3.2.1.52
   H2O + MNXM7904 <=> N-acetyl-D-galactosamine + MNXM9325  (intracellular)
   Genes: SRM_00445